MGYG000316425.gff (ParkinsonLab/ChickenGIT_modeling): Arginine and proline metabolism
Organism: an organism or community that the file does not name
4 reactions.
The model file names no subsystems; reactions are grouped by the subsystem or pathway that their identifiers have in BiGG, VMH, KEGG or MetaCyc, so a group may be only a fragment of its pathway.

1. L-arginine carboxy-lyase (agmatine-forming), EC 4.1.1.19
   H+ + L-Arginine -> CO2 + Agmatine  (cytosol)

2. Agmatine iminohydrolase, EC 3.5.3.12
   H2O + Agmatine -> NH3 + N-Carbamoylputrescine  (cytosol)

3. carboxyspermidine:NADP+ oxidoreductase, EC 1.5.1.-, 1.5.1.43
   H+ + NADPH + Putrescine + L-Aspartate4-semialdehyde <-> H2O + NADP + (2S)-2-amino-5-[(3-aminopropyl)amino]pentanoate  (cytosol)

4. carboxyspermidine carboxy-lyase (spermidine-forming), EC 4.1.1.-, 4.1.1.96
   H+ + (2S)-2-amino-5-[(3-aminopropyl)amino]pentanoate -> CO2 + Spermidine  (cytosol)